One subsystem of Path2Models BMID000000141410, a genome-scale metabolic model of Streptococcus mitis (strain B6): 4 reactions and 6 genes.
The model assigns no subsystems; reactions are grouped by the KEGG pathway of their KEGG reaction, so a group may be only a fragment of its pathway. Arrows are two-way because the pipeline did not curate directions.

1. acetyl-CoA:phosphate acetyltransferase, EC 2.3.1.8
   CoA + acetyl phosphate(2-) <=> acetyl-CoA(4-) + phosphate  (intracellular)
   Genes: smi_1179 or MetaCyc_GC91_2018_MONOMER

2. ATP:acetate phosphotransferase, EC 2.7.2.1, 2.7.2.15
   acetyl phosphate(2-) + ADP <=> acetate + ATP  (intracellular)
   Genes: smi_0214 or MetaCyc_GC91_1557_MONOMER

3. L-glutamate:NAD+ oxidoreductase (deaminating), EC 1.4.1.2, 1.4.1.3, 1.4.1.4
   H2O + NAD(+) + L-glutamate <=> H(+) + NADH(2-) + NH4(+) + 2-oxoglutarate  (intracellular)
   Genes: smi_0814

4. L-Alanine:NAD+ oxidoreductase (deaminating), EC 1.4.1.1
   H2O + L-alanine zwitterion + NAD(+) <=> H(+) + NADH(2-) + NH4(+) + pyruvate  (intracellular)
   Genes: smi_0289

Genes: smi_1179, MetaCyc_GC91_2018_MONOMER, smi_0214, MetaCyc_GC91_1557_MONOMER, smi_0814, smi_0289

Subsystem: Taurine and hypotaurine metabolism